Pathway: Metabolic pathways - Pseudomonas sp. NC02 (part 1 of 10)
KEGG pathway psnc01100
Organism: Pseudomonas sp. NC02 (Prokaryotes > Bacteria > other Gammaproteobacteria > Pseudomonas)
Genes are placed on KEGG's reference pathway by orthology. The organism may not use every step.
Only part of this genome's gene assignments is listed here.
Class: Pathway map

Fatty acid biosynthesis, elongation (module M00083, complete in this genome):
1) Acetyl-[acyl-carrier protein] + Malonyl-[acyl-carrier protein] <=> Acetoacetyl-[acp]. Acetyl-[acyl-carrier protein] + Malonyl-[acyl-carrier protein] <=> Acetoacetyl-[acp] + CO2 + Acyl-carrier protein (R04355, EC 2.3.1.179, 2.3.1.41). Catalysed by 3-oxoacyl-[acyl-carrier-protein] synthase I: C0058_02140, C0058_23085; 3-oxoacyl-[acyl-carrier-protein] synthase II: C0058_02125, fabF (C0058_18320), fabF (C0058_24140).
2) Acetoacetyl-[acp] <=> (3R)-3-Hydroxybutanoyl-[acyl-carrier protein]. (3R)-3-Hydroxybutanoyl-[acyl-carrier protein] + NADP+ <=> Acetoacetyl-[acp] + NADPH + H+ (R04533, EC 1.1.1.100). Catalysed by 3-oxoacyl-[acyl-carrier protein] reductase: C0058_01180, C0058_02130, C0058_03315, C0058_05220, C0058_05225, C0058_08145, C0058_11480, C0058_12675, C0058_18750, C0058_21270, fabG (C0058_22240), fabG (C0058_24150), fabG (C0058_25900).
3) (3R)-3-Hydroxybutanoyl-[acyl-carrier protein] <=> But-2-enoyl-[acyl-carrier protein]. (3R)-3-Hydroxybutanoyl-[acyl-carrier protein] <=> But-2-enoyl-[acyl-carrier protein] + H2O (R04428, EC 4.2.1.59). Catalysed by 3-hydroxyacyl-[acyl-carrier protein] dehydratase / trans-2-decenoyl-[acyl-carrier protein] isomerase: C0058_23080; 3-hydroxyacyl-[acyl-carrier-protein] dehydratase: fabZ (C0058_06285).
4) But-2-enoyl-[acyl-carrier protein] <=> Butyryl-[acp]. Butyryl-[acp] + NAD+ <=> But-2-enoyl-[acyl-carrier protein] + NADH + H+ (R04429, EC 1.3.1.9). Catalysed by enoyl-[acyl-carrier protein] reductase / trans-2-enoyl-CoA reductase (NAD+): C0058_09065.
5) Butyryl-[acp] + Malonyl-[acyl-carrier protein] <=> 3-Oxohexanoyl-[acp]. Butyryl-[acp] + Malonyl-[acyl-carrier protein] <=> 3-Oxohexanoyl-[acp] + CO2 + Acyl-carrier protein (R04952, EC 2.3.1.179, 2.3.1.41). Catalysed by 3-oxoacyl-[acyl-carrier-protein] synthase I: C0058_02140, C0058_23085; 3-oxoacyl-[acyl-carrier-protein] synthase II: C0058_02125, fabF.
6) 3-Oxohexanoyl-[acp] <=> (3R)-3-Hydroxyhexanoyl-[acyl-carrier protein]. (3R)-3-Hydroxyhexanoyl-[acyl-carrier protein] + NADP+ <=> 3-Oxohexanoyl-[acp] + NADPH + H+ (R04953, EC 1.1.1.100). Catalysed by 3-oxoacyl-[acyl-carrier protein] reductase: C0058_01180, C0058_02130, C0058_03315, C0058_05220, C0058_05225, C0058_08145, C0058_11480, C0058_12675, C0058_18750, C0058_21270, fabG.
7) (3R)-3-Hydroxyhexanoyl-[acyl-carrier protein] <=> trans-Hex-2-enoyl-[acp]. (3R)-3-Hydroxyhexanoyl-[acyl-carrier protein] <=> trans-Hex-2-enoyl-[acp] + H2O (R04954, EC 4.2.1.59). Catalysed by 3-hydroxyacyl-[acyl-carrier protein] dehydratase / trans-2-decenoyl-[acyl-carrier protein] isomerase: C0058_23080; 3-hydroxyacyl-[acyl-carrier-protein] dehydratase: fabZ.
8) trans-Hex-2-enoyl-[acp] <=> Hexanoyl-[acp]. Hexanoyl-[acp] + NAD+ <=> trans-Hex-2-enoyl-[acp] + NADH + H+ (R04955, EC 1.3.1.9). Catalysed by enoyl-[acyl-carrier protein] reductase / trans-2-enoyl-CoA reductase (NAD+): C0058_09065.
9) Hexanoyl-[acp] + Malonyl-[acyl-carrier protein] <=> 3-Oxooctanoyl-[acp]. Hexanoyl-[acp] + Malonyl-[acyl-carrier protein] <=> 3-Oxooctanoyl-[acp] + CO2 + Acyl-carrier protein (R04957, EC 2.3.1.179, 2.3.1.41). Catalysed by 3-oxoacyl-[acyl-carrier-protein] synthase I: C0058_02140, C0058_23085; 3-oxoacyl-[acyl-carrier-protein] synthase II: C0058_02125, fabF.
10) 3-Oxooctanoyl-[acp] <=> (3R)-3-Hydroxyoctanoyl-[acyl-carrier protein]. (3R)-3-Hydroxyoctanoyl-[acyl-carrier protein] + NADP+ <=> 3-Oxooctanoyl-[acp] + NADPH + H+ (R04536, EC 1.1.1.100). Catalysed by 3-oxoacyl-[acyl-carrier protein] reductase: C0058_01180, C0058_02130, C0058_03315, C0058_05220, C0058_05225, C0058_08145, C0058_11480, C0058_12675, C0058_18750, C0058_21270, fabG.
11) (3R)-3-Hydroxyoctanoyl-[acyl-carrier protein] <=> trans-Oct-2-enoyl-[acp]. (3R)-3-Hydroxyoctanoyl-[acyl-carrier protein] <=> trans-Oct-2-enoyl-[acp] + H2O (R04537, EC 4.2.1.59). Catalysed by 3-hydroxyacyl-[acyl-carrier protein] dehydratase / trans-2-decenoyl-[acyl-carrier protein] isomerase: C0058_23080; 3-hydroxyacyl-[acyl-carrier-protein] dehydratase: fabZ.
12) trans-Oct-2-enoyl-[acp] <=> Octanoyl-[acp]. Octanoyl-[acp] + NAD+ <=> trans-Oct-2-enoyl-[acp] + NADH + H+ (R04958, EC 1.3.1.9). Catalysed by enoyl-[acyl-carrier protein] reductase / trans-2-enoyl-CoA reductase (NAD+): C0058_09065.
13) Octanoyl-[acp] + Malonyl-[acyl-carrier protein] <=> 3-Oxodecanoyl-[acp]. Octanoyl-[acp] + Malonyl-[acyl-carrier protein] <=> 3-Oxodecanoyl-[acp] + CO2 + Acyl-carrier protein (R04960, EC 2.3.1.179, 2.3.1.41). Catalysed by 3-oxoacyl-[acyl-carrier-protein] synthase I: C0058_02140, C0058_23085; 3-oxoacyl-[acyl-carrier-protein] synthase II: C0058_02125, fabF.
14) 3-Oxodecanoyl-[acp] <=> (3R)-3-Hydroxydecanoyl-[acyl-carrier protein]. (3R)-3-Hydroxydecanoyl-[acyl-carrier protein] + NADP+ <=> 3-Oxodecanoyl-[acp] + NADPH (R04534, EC 1.1.1.100). Catalysed by 3-oxoacyl-[acyl-carrier protein] reductase: C0058_01180, C0058_02130, C0058_03315, C0058_05220, C0058_05225, C0058_08145, C0058_11480, C0058_12675, C0058_18750, C0058_21270, fabG.
15) (3R)-3-Hydroxydecanoyl-[acyl-carrier protein] <=> trans-Dec-2-enoyl-[acp]. (3R)-3-Hydroxydecanoyl-[acyl-carrier protein] <=> trans-Dec-2-enoyl-[acp] + H2O (R04535, EC 4.2.1.59). Catalysed by 3-hydroxyacyl-[acyl-carrier protein] dehydratase / trans-2-decenoyl-[acyl-carrier protein] isomerase: C0058_23080; 3-hydroxyacyl-[acyl-carrier-protein] dehydratase: fabZ.
16) trans-Dec-2-enoyl-[acp] <=> Decanoyl-[acp]. Decanoyl-[acp] + NAD+ <=> trans-Dec-2-enoyl-[acp] + NADH + H+ (R04961, EC 1.3.1.9). Catalysed by enoyl-[acyl-carrier protein] reductase / trans-2-enoyl-CoA reductase (NAD+): C0058_09065.
17) Decanoyl-[acp] + Malonyl-[acyl-carrier protein] <=> 3-Oxododecanoyl-[acp]. Decanoyl-[acp] + Malonyl-[acyl-carrier protein] <=> 3-Oxododecanoyl-[acp] + CO2 + Acyl-carrier protein (R04963, EC 2.3.1.179, 2.3.1.41). Catalysed by 3-oxoacyl-[acyl-carrier-protein] synthase I: C0058_02140, C0058_23085; 3-oxoacyl-[acyl-carrier-protein] synthase II: C0058_02125, fabF.
18) 3-Oxododecanoyl-[acp] <=> (3R)-3-Hydroxydodecanoyl-[acyl-carrier protein]. (3R)-3-Hydroxydodecanoyl-[acyl-carrier protein] + NADP+ <=> 3-Oxododecanoyl-[acp] + NADPH + H+ (R04964, EC 1.1.1.100). Catalysed by 3-oxoacyl-[acyl-carrier protein] reductase: C0058_01180, C0058_02130, C0058_03315, C0058_05220, C0058_05225, C0058_08145, C0058_11480, C0058_12675, C0058_18750, C0058_21270, fabG.
19) (3R)-3-Hydroxydodecanoyl-[acyl-carrier protein] <=> trans-Dodec-2-enoyl-[acp]. (3R)-3-Hydroxydodecanoyl-[acyl-carrier protein] <=> trans-Dodec-2-enoyl-[acp] + H2O (R04965, EC 4.2.1.59). Catalysed by 3-hydroxyacyl-[acyl-carrier protein] dehydratase / trans-2-decenoyl-[acyl-carrier protein] isomerase: C0058_23080; 3-hydroxyacyl-[acyl-carrier-protein] dehydratase: fabZ.
20) trans-Dodec-2-enoyl-[acp] <=> Dodecanoyl-[acyl-carrier protein]. Dodecanoyl-[acyl-carrier protein] + NAD+ <=> trans-Dodec-2-enoyl-[acp] + NADH + H+ (R04724, EC 1.3.1.9). Catalysed by enoyl-[acyl-carrier protein] reductase / trans-2-enoyl-CoA reductase (NAD+): C0058_09065.
21) Dodecanoyl-[acyl-carrier protein] + Malonyl-[acyl-carrier protein] <=> 3-Oxotetradecanoyl-[acp]. Dodecanoyl-[acyl-carrier protein] + Malonyl-[acyl-carrier protein] <=> 3-Oxotetradecanoyl-[acp] + CO2 + Acyl-carrier protein (R04726, EC 2.3.1.179, 2.3.1.41). Catalysed by 3-oxoacyl-[acyl-carrier-protein] synthase I: C0058_02140, C0058_23085; 3-oxoacyl-[acyl-carrier-protein] synthase II: C0058_02125, fabF.
22) 3-Oxotetradecanoyl-[acp] <=> (3R)-3-Hydroxytetradecanoyl-[acyl-carrier protein]. (3R)-3-Hydroxytetradecanoyl-[acyl-carrier protein] + NADP+ <=> 3-Oxotetradecanoyl-[acp] + NADPH + H+ (R04566, EC 1.1.1.100). Catalysed by 3-oxoacyl-[acyl-carrier protein] reductase: C0058_01180, C0058_02130, C0058_03315, C0058_05220, C0058_05225, C0058_08145, C0058_11480, C0058_12675, C0058_18750, C0058_21270, fabG.
23) (3R)-3-Hydroxytetradecanoyl-[acyl-carrier protein] <=> trans-Tetradec-2-enoyl-[acp]. (3R)-3-Hydroxytetradecanoyl-[acyl-carrier protein] <=> trans-Tetradec-2-enoyl-[acp] + H2O (R04568, EC 4.2.1.59). Catalysed by 3-hydroxyacyl-[acyl-carrier protein] dehydratase / trans-2-decenoyl-[acyl-carrier protein] isomerase: C0058_23080; 3-hydroxyacyl-[acyl-carrier-protein] dehydratase: fabZ.
24) trans-Tetradec-2-enoyl-[acp] <=> Tetradecanoyl-[acp]. Tetradecanoyl-[acp] + NAD+ <=> trans-Tetradec-2-enoyl-[acp] + NADH + H+ (R04966, EC 1.3.1.9). Catalysed by enoyl-[acyl-carrier protein] reductase / trans-2-enoyl-CoA reductase (NAD+): C0058_09065.
25) Tetradecanoyl-[acp] + Malonyl-[acyl-carrier protein] <=> 3-Oxohexadecanoyl-[acp]. Tetradecanoyl-[acp] + Malonyl-[acyl-carrier protein] <=> 3-Oxohexadecanoyl-[acp] + CO2 + Acyl-carrier protein (R04968, EC 2.3.1.179, 2.3.1.41). Catalysed by 3-oxoacyl-[acyl-carrier-protein] synthase I: C0058_02140, C0058_23085; 3-oxoacyl-[acyl-carrier-protein] synthase II: C0058_02125, fabF.
26) 3-Oxohexadecanoyl-[acp] <=> (3R)-3-Hydroxypalmitoyl-[acyl-carrier protein]. (3R)-3-Hydroxypalmitoyl-[acyl-carrier protein] + NADP+ <=> 3-Oxohexadecanoyl-[acp] + NADPH + H+ (R04543, EC 1.1.1.100). Catalysed by 3-oxoacyl-[acyl-carrier protein] reductase: C0058_01180, C0058_02130, C0058_03315, C0058_05220, C0058_05225, C0058_08145, C0058_11480, C0058_12675, C0058_18750, C0058_21270, fabG.
27) (3R)-3-Hydroxypalmitoyl-[acyl-carrier protein] <=> trans-Hexadec-2-enoyl-[acp]. (3R)-3-Hydroxypalmitoyl-[acyl-carrier protein] <=> trans-Hexadec-2-enoyl-[acp] + H2O (R04544, EC 4.2.1.59). Catalysed by 3-hydroxyacyl-[acyl-carrier protein] dehydratase / trans-2-decenoyl-[acyl-carrier protein] isomerase: C0058_23080; 3-hydroxyacyl-[acyl-carrier-protein] dehydratase: fabZ.
28) trans-Hexadec-2-enoyl-[acp] <=> Hexadecanoyl-[acp]. Hexadecanoyl-[acp] + NAD+ <=> trans-Hexadec-2-enoyl-[acp] + NADH + H+ (R04969, EC 1.3.1.9). Catalysed by enoyl-[acyl-carrier protein] reductase / trans-2-enoyl-CoA reductase (NAD+): C0058_09065.

beta-Oxidation (module M00087, complete in this genome):
1) Palmitoyl-CoA <=> trans-Hexadec-2-enoyl-CoA. Palmitoyl-CoA + FAD <=> trans-Hexadec-2-enoyl-CoA + FADH2 (R01279, EC 1.3.8.7, 1.3.8.8). Catalysed by acyl-CoA dehydrogenase: C0058_08560, C0058_12320, C0058_17850, C0058_21360; long-chain-acyl-CoA dehydrogenase: C0058_27640.
2) trans-Hexadec-2-enoyl-CoA <=> (S)-3-Hydroxyhexadecanoyl-CoA. (S)-3-Hydroxyhexadecanoyl-CoA <=> trans-Hexadec-2-enoyl-CoA + H2O (R04738, EC 4.2.1.17). Catalysed by enoyl-CoA hydratase: C0058_10095, C0058_16035; 3-hydroxyacyl-CoA dehydrogenase / enoyl-CoA hydratase / 3-hydroxybutyryl-CoA epimerase: C0058_23915; 3-hydroxyacyl-CoA dehydrogenase / enoyl-CoA hydratase / 3-hydroxybutyryl-CoA epimerase / enoyl-CoA isomerase: fadB (C0058_08730).
3) (S)-3-Hydroxyhexadecanoyl-CoA <=> 3-Oxopalmitoyl-CoA. (S)-3-Hydroxyhexadecanoyl-CoA + NAD+ <=> 3-Oxopalmitoyl-CoA + NADH + H+ (R04737, EC 1.1.1.35). Catalysed by 3-hydroxyacyl-CoA dehydrogenase / enoyl-CoA hydratase / 3-hydroxybutyryl-CoA epimerase: C0058_23915; 3-hydroxyacyl-CoA dehydrogenase / enoyl-CoA hydratase / 3-hydroxybutyryl-CoA epimerase / enoyl-CoA isomerase: fadB.
4) 3-Oxopalmitoyl-CoA <=> Tetradecanoyl-CoA + Acetyl-CoA. Tetradecanoyl-CoA + Acetyl-CoA <=> CoA + 3-Oxopalmitoyl-CoA (R03991, EC 2.3.1.16). Catalysed by acetyl-CoA acyltransferase: fadA (C0058_08735), C0058_10025.
5) Tetradecanoyl-CoA <=> trans-Tetradec-2-enoyl-CoA. Tetradecanoyl-CoA + FAD <=> trans-Tetradec-2-enoyl-CoA + FADH2 (R03990, EC 1.3.8.7, 1.3.8.8). Catalysed by acyl-CoA dehydrogenase: C0058_08560, C0058_12320, C0058_17850, C0058_21360; long-chain-acyl-CoA dehydrogenase: C0058_27640.
6) trans-Tetradec-2-enoyl-CoA <=> (S)-3-Hydroxytetradecanoyl-CoA. (S)-3-Hydroxytetradecanoyl-CoA <=> trans-Tetradec-2-enoyl-CoA + H2O (R04740, EC 4.2.1.17). Catalysed by enoyl-CoA hydratase: C0058_10095, C0058_16035; 3-hydroxyacyl-CoA dehydrogenase / enoyl-CoA hydratase / 3-hydroxybutyryl-CoA epimerase: C0058_23915; 3-hydroxyacyl-CoA dehydrogenase / enoyl-CoA hydratase / 3-hydroxybutyryl-CoA epimerase / enoyl-CoA isomerase: fadB.
7) (S)-3-Hydroxytetradecanoyl-CoA <=> 3-Oxotetradecanoyl-CoA. (S)-3-Hydroxytetradecanoyl-CoA + NAD+ <=> 3-Oxotetradecanoyl-CoA + NADH (R04739, EC 1.1.1.35). Catalysed by 3-hydroxyacyl-CoA dehydrogenase / enoyl-CoA hydratase / 3-hydroxybutyryl-CoA epimerase: C0058_23915; 3-hydroxyacyl-CoA dehydrogenase / enoyl-CoA hydratase / 3-hydroxybutyryl-CoA epimerase / enoyl-CoA isomerase: fadB.
8) 3-Oxotetradecanoyl-CoA <=> Lauroyl-CoA + Acetyl-CoA. Lauroyl-CoA + Acetyl-CoA <=> CoA + 3-Oxotetradecanoyl-CoA (R03858, EC 2.3.1.16). Catalysed by acetyl-CoA acyltransferase: fadA, C0058_10025.
9) Lauroyl-CoA <=> 2-trans-Dodecenoyl-CoA. Lauroyl-CoA + FAD <=> 2-trans-Dodecenoyl-CoA + FADH2 (R03857, EC 1.3.8.7, 1.3.8.8). Catalysed by acyl-CoA dehydrogenase: C0058_08560, C0058_12320, C0058_17850, C0058_21360; long-chain-acyl-CoA dehydrogenase: C0058_27640.
10) 2-trans-Dodecenoyl-CoA <=> (S)-3-Hydroxydodecanoyl-CoA. (S)-3-Hydroxydodecanoyl-CoA <=> 2-trans-Dodecenoyl-CoA + H2O (R04170, EC 4.2.1.17). Catalysed by enoyl-CoA hydratase: C0058_10095, C0058_16035; 3-hydroxyacyl-CoA dehydrogenase / enoyl-CoA hydratase / 3-hydroxybutyryl-CoA epimerase: C0058_23915; 3-hydroxyacyl-CoA dehydrogenase / enoyl-CoA hydratase / 3-hydroxybutyryl-CoA epimerase / enoyl-CoA isomerase: fadB.
11) (S)-3-Hydroxydodecanoyl-CoA <=> 3-Oxododecanoyl-CoA. (S)-3-Hydroxydodecanoyl-CoA + NAD+ <=> 3-Oxododecanoyl-CoA + NADH + H+ (R04741, EC 1.1.1.35). Catalysed by 3-hydroxyacyl-CoA dehydrogenase / enoyl-CoA hydratase / 3-hydroxybutyryl-CoA epimerase: C0058_23915; 3-hydroxyacyl-CoA dehydrogenase / enoyl-CoA hydratase / 3-hydroxybutyryl-CoA epimerase / enoyl-CoA isomerase: fadB.
12) 3-Oxododecanoyl-CoA <=> Decanoyl-CoA + Acetyl-CoA. Decanoyl-CoA + Acetyl-CoA <=> CoA + 3-Oxododecanoyl-CoA (R04742, EC 2.3.1.16). Catalysed by acetyl-CoA acyltransferase: fadA, C0058_10025.
13) Decanoyl-CoA <=> trans-Dec-2-enoyl-CoA. Decanoyl-CoA + FAD <=> trans-Dec-2-enoyl-CoA + FADH2 (R04754, EC 1.3.8.7, 1.3.8.8). Catalysed by acyl-CoA dehydrogenase: C0058_08560, C0058_12320, C0058_17850, C0058_21360; long-chain-acyl-CoA dehydrogenase: C0058_27640.
14) trans-Dec-2-enoyl-CoA <=> (S)-Hydroxydecanoyl-CoA. (S)-Hydroxydecanoyl-CoA <=> trans-Dec-2-enoyl-CoA + H2O (R04744, EC 4.2.1.17). Catalysed by enoyl-CoA hydratase: C0058_10095, C0058_16035; 3-hydroxyacyl-CoA dehydrogenase / enoyl-CoA hydratase / 3-hydroxybutyryl-CoA epimerase: C0058_23915; 3-hydroxyacyl-CoA dehydrogenase / enoyl-CoA hydratase / 3-hydroxybutyryl-CoA epimerase / enoyl-CoA isomerase: fadB.
15) (S)-Hydroxydecanoyl-CoA <=> 3-Oxodecanoyl-CoA. Reaction R04743.
16) 3-Oxodecanoyl-CoA <=> Octanoyl-CoA + Acetyl-CoA. Octanoyl-CoA + Acetyl-CoA <=> CoA + 3-Oxodecanoyl-CoA (R03778, EC 2.3.1.16). Catalysed by acetyl-CoA acyltransferase: fadA, C0058_10025.
17) Octanoyl-CoA <=> trans-Oct-2-enoyl-CoA. Octanoyl-CoA + FAD <=> trans-Oct-2-enoyl-CoA + FADH2 (R03777, EC 1.3.8.7, 1.3.8.8). Catalysed by acyl-CoA dehydrogenase: C0058_08560, C0058_12320, C0058_17850, C0058_21360; long-chain-acyl-CoA dehydrogenase: C0058_27640.
18) trans-Oct-2-enoyl-CoA <=> (S)-3-Hydroxyoctanoyl-CoA. (S)-3-Hydroxyoctanoyl-CoA <=> trans-Oct-2-enoyl-CoA + H2O (R04746, EC 4.2.1.17). Catalysed by enoyl-CoA hydratase: C0058_10095, C0058_16035; 3-hydroxyacyl-CoA dehydrogenase / enoyl-CoA hydratase / 3-hydroxybutyryl-CoA epimerase: C0058_23915; 3-hydroxyacyl-CoA dehydrogenase / enoyl-CoA hydratase / 3-hydroxybutyryl-CoA epimerase / enoyl-CoA isomerase: fadB.
19) (S)-3-Hydroxyoctanoyl-CoA <=> 3-Oxooctanoyl-CoA. (S)-3-Hydroxyoctanoyl-CoA + NAD+ <=> 3-Oxooctanoyl-CoA + NADH + H+ (R04745, EC 1.1.1.35). Catalysed by 3-hydroxyacyl-CoA dehydrogenase / enoyl-CoA hydratase / 3-hydroxybutyryl-CoA epimerase: C0058_23915; 3-hydroxyacyl-CoA dehydrogenase / enoyl-CoA hydratase / 3-hydroxybutyryl-CoA epimerase / enoyl-CoA isomerase: fadB.
20) 3-Oxooctanoyl-CoA <=> Hexanoyl-CoA + Acetyl-CoA. Hexanoyl-CoA + Acetyl-CoA <=> CoA + 3-Oxooctanoyl-CoA (R04747, EC 2.3.1.16). Catalysed by acetyl-CoA acyltransferase: fadA, C0058_10025.
21) Hexanoyl-CoA <=> trans-Hex-2-enoyl-CoA. Hexanoyl-CoA + FAD <=> trans-Hex-2-enoyl-CoA + FADH2 (R04751, EC 1.3.8.1, 1.3.8.7, 1.3.8.8). Catalysed by butyryl-CoA dehydrogenase: C0058_16030; acyl-CoA dehydrogenase: C0058_08560, C0058_12320, C0058_17850, C0058_21360; long-chain-acyl-CoA dehydrogenase: C0058_27640.
22) trans-Hex-2-enoyl-CoA <=> (S)-Hydroxyhexanoyl-CoA. (S)-Hydroxyhexanoyl-CoA <=> trans-Hex-2-enoyl-CoA + H2O (R04749, EC 4.2.1.17). Catalysed by enoyl-CoA hydratase: C0058_10095, C0058_16035; 3-hydroxyacyl-CoA dehydrogenase / enoyl-CoA hydratase / 3-hydroxybutyryl-CoA epimerase: C0058_23915; 3-hydroxyacyl-CoA dehydrogenase / enoyl-CoA hydratase / 3-hydroxybutyryl-CoA epimerase / enoyl-CoA isomerase: fadB.
23) (S)-Hydroxyhexanoyl-CoA <=> 3-Oxohexanoyl-CoA. (S)-Hydroxyhexanoyl-CoA + NAD+ <=> 3-Oxohexanoyl-CoA + NADH + H+ (R04748, EC 1.1.1.35). Catalysed by 3-hydroxyacyl-CoA dehydrogenase / enoyl-CoA hydratase / 3-hydroxybutyryl-CoA epimerase: C0058_23915; 3-hydroxyacyl-CoA dehydrogenase / enoyl-CoA hydratase / 3-hydroxybutyryl-CoA epimerase / enoyl-CoA isomerase: fadB.
24) 3-Oxohexanoyl-CoA <=> Butanoyl-CoA + Acetyl-CoA. Acetyl-CoA + Butanoyl-CoA <=> CoA + 3-Oxohexanoyl-CoA (R01177, EC 2.3.1.16, 2.3.1.9). Catalysed by acetyl-CoA C-acetyltransferase: C0058_03320, C0058_16025, C0058_18740, C0058_19695, C0058_23920; acetyl-CoA acyltransferase: fadA, C0058_10025.
25) Butanoyl-CoA <=> Crotonoyl-CoA. Butanoyl-CoA + FAD <=> FADH2 + Crotonoyl-CoA (R01175, EC 1.3.8.1, 1.3.8.7). Catalysed by butyryl-CoA dehydrogenase: C0058_16030; acyl-CoA dehydrogenase: C0058_08560, C0058_12320, C0058_17850, C0058_21360.
26) Crotonoyl-CoA <=> (S)-3-Hydroxybutanoyl-CoA. (S)-3-Hydroxybutanoyl-CoA <=> Crotonoyl-CoA + H2O (R03026, EC 4.2.1.17). Catalysed by enoyl-CoA hydratase: C0058_10095, C0058_16035; 3-hydroxyacyl-CoA dehydrogenase / enoyl-CoA hydratase / 3-hydroxybutyryl-CoA epimerase: C0058_23915; 3-hydroxyacyl-CoA dehydrogenase / enoyl-CoA hydratase / 3-hydroxybutyryl-CoA epimerase / enoyl-CoA isomerase: fadB.
27) (S)-3-Hydroxybutanoyl-CoA <=> Acetoacetyl-CoA. (S)-3-Hydroxybutanoyl-CoA + NAD+ <=> Acetoacetyl-CoA + NADH + H+ (R01975, EC 1.1.1.35). Catalysed by 3-hydroxyacyl-CoA dehydrogenase / enoyl-CoA hydratase / 3-hydroxybutyryl-CoA epimerase: C0058_23915; 3-hydroxyacyl-CoA dehydrogenase / enoyl-CoA hydratase / 3-hydroxybutyryl-CoA epimerase / enoyl-CoA isomerase: fadB.
28) Acetoacetyl-CoA <=> Acetyl-CoA. 2 Acetyl-CoA <=> CoA + Acetoacetyl-CoA (R00238, EC 2.3.1.16, 2.3.1.9). Catalysed by acetyl-CoA C-acetyltransferase: C0058_03320, C0058_16025, C0058_18740, C0058_19695, C0058_23920; acetyl-CoA acyltransferase: fadA, C0058_10025.

Citrate cycle (TCA cycle, Krebs cycle) (module M00009, complete in this genome):
1) Acetyl-CoA + Oxaloacetate <=> Citrate. Citrate + CoA <=> Acetyl-CoA + H2O + Oxaloacetate (R00351, EC 2.3.3.1, 2.3.3.5). Catalysed by citrate synthase: gltA (C0058_23185); 2-methylcitrate synthase: C0058_08215.
2) Citrate <=> Isocitrate. Citrate <=> cis-Aconitate + H2O (R01325, EC 4.2.1.3). Catalysed by aconitate hydratase 2 / 2-methylisocitrate dehydratase: acnB (C0058_15890); aconitate hydratase A / 2-methylisocitrate dehydratase: acnA (C0058_08680), acnA (C0058_18825). Then: Isocitrate <=> cis-Aconitate + H2O (R01900, EC 4.2.1.3). Catalysed by aconitate hydratase 2 / 2-methylisocitrate dehydratase: acnB; aconitate hydratase A / 2-methylisocitrate dehydratase: acnA. Alternatively: Citrate <=> Isocitrate (R01324, EC 4.2.1.3). Catalysed by aconitate hydratase 2 / 2-methylisocitrate dehydratase: acnB; aconitate hydratase A / 2-methylisocitrate dehydratase: acnA.
3) Isocitrate <=> 2-Oxoglutarate. Isocitrate + NADP+ <=> Oxalosuccinate + NADPH + H+ (R01899, EC 1.1.1.42). Catalysed by isocitrate dehydrogenase: C0058_20390, C0058_20395. Then: Oxalosuccinate <=> 2-Oxoglutarate + CO2 (R00268, EC 1.1.1.42). Catalysed by isocitrate dehydrogenase: C0058_20390, C0058_20395. Alternatively: Isocitrate + NADP+ <=> 2-Oxoglutarate + CO2 + NADPH + H+ (R00267, EC 1.1.1.42). Catalysed by isocitrate dehydrogenase: C0058_20390, C0058_20395.
4) 2-Oxoglutarate + Enzyme N6-(lipoyl)lysine => [Dihydrolipoyllysine-residue succinyltransferase] S-succinyldihydrolipoyllysine. 2-Oxoglutarate + Thiamin diphosphate <=> 3-Carboxy-1-hydroxypropyl-ThPP + CO2 (R00621, EC 1.2.4.2). Catalysed by 2-oxoglutarate dehydrogenase E1 component: C0058_23160. Then: 3-Carboxy-1-hydroxypropyl-ThPP + Enzyme N6-(lipoyl)lysine <=> [Dihydrolipoyllysine-residue succinyltransferase] S-succinyldihydrolipoyllysine + Thiamin diphosphate (R03316, EC 1.2.4.2). Catalysed by 2-oxoglutarate dehydrogenase E1 component: C0058_23160. Alternatively: 2-Oxoglutarate + Enzyme N6-(lipoyl)lysine <=> [Dihydrolipoyllysine-residue succinyltransferase] S-succinyldihydrolipoyllysine + CO2 (R01700, EC 1.2.4.2). Catalysed by 2-oxoglutarate dehydrogenase E1 component: C0058_23160.
5) [Dihydrolipoyllysine-residue succinyltransferase] S-succinyldihydrolipoyllysine => Succinyl-CoA + Enzyme N6-(dihydrolipoyl)lysine. Succinyl-CoA + Enzyme N6-(dihydrolipoyl)lysine <=> CoA + [Dihydrolipoyllysine-residue succinyltransferase] S-succinyldihydrolipoyllysine (R02570, EC 2.3.1.61). Catalysed by 2-oxoglutarate dehydrogenase E2 component (dihydrolipoamide succinyltransferase): C0058_23155.
6) Enzyme N6-(dihydrolipoyl)lysine <=> Enzyme N6-(lipoyl)lysine. Enzyme N6-(dihydrolipoyl)lysine + NAD+ <=> Enzyme N6-(lipoyl)lysine + NADH + H+ (R07618, EC 1.8.1.4). Catalysed by dihydrolipoyl dehydrogenase: lpdA (C0058_21865), lpdA (C0058_23150).
7) Succinyl-CoA <=> Succinate. ATP + Succinate + CoA <=> ADP + Orthophosphate + Succinyl-CoA (R00405, EC 6.2.1.5). Catalysed by succinyl-CoA synthetase alpha subunit: C0058_23140; succinyl-CoA synthetase beta subunit: C0058_23145. Alternatively: Succinyl-CoA + Acetate <=> Acetyl-CoA + Succinate (R10343, EC 2.8.3.18). Catalysed by succinyl-CoA:acetate CoA-transferase: C0058_00565.
8) Succinate <=> Fumarate. Quinone + Succinate <=> Hydroquinone + Fumarate (R02164, EC 1.3.5.1). Catalysed by succinate dehydrogenase flavoprotein subunit: C0058_23170; succinate dehydrogenase iron-sulfur subunit: sdhB (C0058_23165); succinate dehydrogenase cytochrome b subunit: sdhC (C0058_23180); succinate dehydrogenase membrane anchor subunit: sdhD (C0058_23175).
9) Fumarate <=> (S)-Malate. (S)-Malate <=> Fumarate + H2O (R01082, EC 4.2.1.2). Catalysed by fumarate hydratase, class I: C0058_25690; fumarate hydratase, class II: C0058_10035, aspA (C0058_27475).
10) (S)-Malate <=> Oxaloacetate. (S)-Malate + Quinone <=> Oxaloacetate + Hydroquinone (R00361, EC 1.1.5.4). Catalysed by malate dehydrogenase (quinone): mqo (C0058_09005), mqo (C0058_27315).

Tetrahydrofolate biosynthesis, GTP => THF (module M00126, complete in this genome):
1) GTP <=> Formamidopyrimidine nucleoside triphosphate. GTP + H2O <=> Formamidopyrimidine nucleoside triphosphate (R00428, EC 3.5.4.16). Catalysed by GTP cyclohydrolase IA: folE (C0058_04855), folE (C0058_09880); GTP cyclohydrolase IB: C0058_32255.
2) Formamidopyrimidine nucleoside triphosphate <=> 2,5-Diaminopyrimidine nucleoside triphosphate. Formamidopyrimidine nucleoside triphosphate + H2O <=> 2,5-Diaminopyrimidine nucleoside triphosphate + Formate (R05046, EC 3.5.4.16). Catalysed by GTP cyclohydrolase IA: folE; GTP cyclohydrolase IB: C0058_32255.
3) 2,5-Diaminopyrimidine nucleoside triphosphate <=> 2,5-Diamino-6-(5'-triphosphoryl-3',4'-trihydroxy-2'-oxopentyl)-amino-4-oxopyrimidine (R05048, EC 3.5.4.16). Catalysed by GTP cyclohydrolase IA: folE; GTP cyclohydrolase IB: C0058_32255.
4) 2,5-Diamino-6-(5'-triphosphoryl-3',4'-trihydroxy-2'-oxopentyl)-amino-4-oxopyrimidine <=> 7,8-Dihydroneopterin 3'-triphosphate. 7,8-Dihydroneopterin 3'-triphosphate + H2O <=> 2,5-Diamino-6-(5'-triphosphoryl-3',4'-trihydroxy-2'-oxopentyl)-amino-4-oxopyrimidine (R04639, EC 3.5.4.16). Catalysed by GTP cyclohydrolase IA: folE; GTP cyclohydrolase IB: C0058_32255.
5) 7,8-Dihydroneopterin 3'-triphosphate <=> Dihydroneopterin phosphate. Reaction R04638.
6) Dihydroneopterin phosphate <=> 7,8-Dihydroneopterin. Reaction R04621.
- Alternative to steps 5-6: 7,8-Dihydroneopterin 3'-triphosphate <=> 7,8-Dihydroneopterin. 7,8-Dihydroneopterin 3'-triphosphate + 3 H2O <=> 7,8-Dihydroneopterin + 3 Orthophosphate (R04620, EC 3.1.3.1). Catalysed by alkaline phosphatase D: C0058_22905, C0058_27810.
7) 7,8-Dihydroneopterin <=> 6-(Hydroxymethyl)-7,8-dihydropterin. 7,8-Dihydroneopterin <=> Glycolaldehyde + 6-(Hydroxymethyl)-7,8-dihydropterin (R03504, EC 4.1.2.25). Catalysed by 7,8-dihydroneopterin aldolase/epimerase/oxygenase: folB (C0058_29535).
8) 6-(Hydroxymethyl)-7,8-dihydropterin <=> 6-Hydroxymethyl-7,8-dihydropterin diphosphate. ATP + 6-(Hydroxymethyl)-7,8-dihydropterin <=> AMP + 6-Hydroxymethyl-7,8-dihydropterin diphosphate (R03503, EC 2.7.6.3). Catalysed by 2-amino-4-hydroxy-6-hydroxymethyldihydropteridine diphosphokinase: folK (C0058_04115), folK (C0058_29530).
9) From the product of step 7: 6-(Hydroxymethyl)-7,8-dihydropterin <=> Dihydropteroate. 6-(Hydroxymethyl)-7,8-dihydropterin + 4-Aminobenzoate <=> Dihydropteroate + H2O (R03066, EC 2.5.1.15). Catalysed by dihydropteroate synthase: folP (C0058_04010).
10) From the product of step 8: 6-Hydroxymethyl-7,8-dihydropterin diphosphate <=> Dihydropteroate. 6-Hydroxymethyl-7,8-dihydropterin diphosphate + 4-Aminobenzoate <=> Diphosphate + Dihydropteroate (R03067, EC 2.5.1.15). Catalysed by dihydropteroate synthase: folP.
11) Dihydropteroate <=> Dihydrofolate. ATP + Dihydropteroate + L-Glutamate <=> ADP + Orthophosphate + Dihydrofolate (R02237, EC 6.3.2.12, 6.3.2.17). Catalysed by dihydrofolate synthase / folylpolyglutamate synthase: C0058_10660.
12) Dihydrofolate <=> Tetrahydrofolate. Tetrahydrofolate + NAD+ <=> Dihydrofolate + NADH + H+ (R00936, EC 1.5.1.3). Catalysed by dihydrofolate reductase: C0058_30770; dihydromonapterin reductase / dihydrofolate reductase: C0058_04860. Alternatively: Tetrahydrofolate + NADP+ <=> Dihydrofolate + NADPH + H+ (R00939, EC 1.5.1.3). Catalysed by dihydrofolate reductase: C0058_30770; dihydromonapterin reductase / dihydrofolate reductase: C0058_04860.

De novo purine biosynthesis, PRPP + glutamine => IMP (module M00048, complete in this genome):
1) 5-Phospho-alpha-D-ribose 1-diphosphate + L-Glutamine <=> 5-Phosphoribosylamine. 5-Phosphoribosylamine + Diphosphate + L-Glutamate <=> L-Glutamine + 5-Phospho-alpha-D-ribose 1-diphosphate + H2O (R01072, EC 2.4.2.14). Catalysed by amidophosphoribosyltransferase: C0058_10675.
2) 5-Phosphoribosylamine <=> 5'-Phosphoribosylglycinamide. ATP + 5-Phosphoribosylamine + Glycine <=> ADP + Orthophosphate + 5'-Phosphoribosylglycinamide (R04144, EC 6.3.4.13). Catalysed by phosphoribosylamine---glycine ligase: C0058_03105.
3) 5'-Phosphoribosylglycinamide <=> 5'-Phosphoribosyl-N-formylglycinamide. 10-Formyltetrahydrofolate + 5'-Phosphoribosylglycinamide <=> Tetrahydrofolate + 5'-Phosphoribosyl-N-formylglycinamide (R04325, EC 2.1.2.2). Catalysed by phosphoribosylglycinamide formyltransferase 1: C0058_08000. Alternatively: Formate + ATP + 5'-Phosphoribosylglycinamide <=> ADP + Orthophosphate + 5'-Phosphoribosyl-N-formylglycinamide (R06974, EC 6.3.1.21). Catalysed by phosphoribosylglycinamide formyltransferase 2: purT (C0058_05765).
4) 5'-Phosphoribosyl-N-formylglycinamide <=> 2-(Formamido)-N1-(5'-phosphoribosyl)acetamidine. ATP + 5'-Phosphoribosyl-N-formylglycinamide + L-Glutamine + H2O <=> ADP + Orthophosphate + 2-(Formamido)-N1-(5'-phosphoribosyl)acetamidine + L-Glutamate (R04463, EC 6.3.5.3). Catalysed by phosphoribosylformylglycinamidine synthase: C0058_05700.
5) 2-(Formamido)-N1-(5'-phosphoribosyl)acetamidine <=> Aminoimidazole ribotide. ATP + 2-(Formamido)-N1-(5'-phosphoribosyl)acetamidine <=> ADP + Orthophosphate + Aminoimidazole ribotide (R04208, EC 6.3.3.1). Catalysed by phosphoribosylformylglycinamidine cyclo-ligase: C0058_08005.
6) Aminoimidazole ribotide <=> 5-Carboxyamino-1-(5-phospho-D-ribosyl)imidazole. ATP + Aminoimidazole ribotide + HCO3- <=> ADP + Orthophosphate + 5-Carboxyamino-1-(5-phospho-D-ribosyl)imidazole (R07404, EC 6.3.4.18). Catalysed by 5-(carboxyamino)imidazole ribonucleotide synthase: C0058_32065.
7) 5-Carboxyamino-1-(5-phospho-D-ribosyl)imidazole <=> 1-(5-Phospho-D-ribosyl)-5-amino-4-imidazolecarboxylate (R07405, EC 5.4.99.18). Catalysed by 5-(carboxyamino)imidazole ribonucleotide mutase: purE (C0058_32070).
8) 1-(5-Phospho-D-ribosyl)-5-amino-4-imidazolecarboxylate <=> 1-(5'-Phosphoribosyl)-5-amino-4-(N-succinocarboxamide)-imidazole. ATP + 1-(5-Phospho-D-ribosyl)-5-amino-4-imidazolecarboxylate + L-Aspartate <=> ADP + Orthophosphate + 1-(5'-Phosphoribosyl)-5-amino-4-(N-succinocarboxamide)-imidazole (R04591, EC 6.3.2.6). Catalysed by phosphoribosylaminoimidazole-succinocarboxamide synthase: C0058_07360.
9) 1-(5'-Phosphoribosyl)-5-amino-4-(N-succinocarboxamide)-imidazole <=> 1-(5'-Phosphoribosyl)-5-amino-4-imidazolecarboxamide. 1-(5'-Phosphoribosyl)-5-amino-4-(N-succinocarboxamide)-imidazole <=> Fumarate + 1-(5'-Phosphoribosyl)-5-amino-4-imidazolecarboxamide (R04559, EC 4.3.2.2). Catalysed by adenylosuccinate lyase: C0058_20415.
10) 1-(5'-Phosphoribosyl)-5-amino-4-imidazolecarboxamide <=> 1-(5'-Phosphoribosyl)-5-formamido-4-imidazolecarboxamide. 10-Formyltetrahydrofolate + 1-(5'-Phosphoribosyl)-5-amino-4-imidazolecarboxamide <=> Tetrahydrofolate + 1-(5'-Phosphoribosyl)-5-formamido-4-imidazolecarboxamide (R04560, EC 2.1.2.3). Catalysed by phosphoribosylaminoimidazolecarboxamide formyltransferase / IMP cyclohydrolase: purH (C0058_03110).
11) 1-(5'-Phosphoribosyl)-5-formamido-4-imidazolecarboxamide <=> IMP. IMP + H2O <=> 1-(5'-Phosphoribosyl)-5-formamido-4-imidazolecarboxamide (R01127, EC 3.5.4.10). Catalysed by phosphoribosylaminoimidazolecarboxamide formyltransferase / IMP cyclohydrolase: purH.

Pentose phosphate pathway (Pentose phosphate cycle) (module M00004, complete in this genome):
1) beta-D-Glucose 6-phosphate <=> D-Glucono-1,5-lactone 6-phosphate. beta-D-Glucose 6-phosphate + NADP+ <=> D-Glucono-1,5-lactone 6-phosphate + NADPH + H+ (R02736, EC 1.1.1.363, 1.1.1.49). Catalysed by glucose-6-phosphate 1-dehydrogenase: C0058_18210, zwf (C0058_25090). Alternatively: beta-D-Glucose 6-phosphate + NAD+ <=> D-Glucono-1,5-lactone 6-phosphate + NADH + H+ (R10907, EC 1.1.1.363). Catalysed by glucose-6-phosphate 1-dehydrogenase: C0058_18210, zwf.
2) D-Glucono-1,5-lactone 6-phosphate <=> 6-Phospho-D-gluconate. D-Glucono-1,5-lactone 6-phosphate + H2O <=> 6-Phospho-D-gluconate (R02035, EC 3.1.1.31). Catalysed by 6-phosphogluconolactonase: pgl (C0058_25085); 6-phosphogluconolactonase: C0058_19840.
3) 6-Phospho-D-gluconate <=> D-Ribulose 5-phosphate. 6-Phospho-D-gluconate + NADP+ <=> D-Ribulose 5-phosphate + CO2 + NADPH + H+ (R01528, EC 1.1.1.44). Catalysed by 6-phosphogluconate dehydrogenase: gnd (C0058_18215). Alternatively: 6-Phospho-D-gluconate + NAD+ <=> D-Ribulose 5-phosphate + CO2 + NADH + H+ (R10221, EC 1.1.1.343). Catalysed by 6-phosphogluconate dehydrogenase: gnd.
4) D-Ribulose 5-phosphate <=> D-Xylulose 5-phosphate (R01529, EC 5.1.3.1). Catalysed by ribulose-phosphate 3-epimerase: C0058_29410.
5) From the product of step 3: D-Ribulose 5-phosphate <=> D-Ribose 5-phosphate. D-Ribose 5-phosphate <=> D-Ribulose 5-phosphate (R01056, EC 5.3.1.6). Catalysed by ribose 5-phosphate isomerase A: C0058_30870; ribose 5-phosphate isomerase B: rpiB (C0058_13435).
6) D-Ribose 5-phosphate + D-Xylulose 5-phosphate <=> Sedoheptulose 7-phosphate + D-Glyceraldehyde 3-phosphate. Sedoheptulose 7-phosphate + D-Glyceraldehyde 3-phosphate <=> D-Ribose 5-phosphate + D-Xylulose 5-phosphate (R01641, EC 2.2.1.1). Catalysed by transketolase: tkt (C0058_13350), tkt (C0058_30280).
7) Sedoheptulose 7-phosphate + D-Glyceraldehyde 3-phosphate <=> D-Erythrose 4-phosphate + D-Fructose 6-phosphate (R08575, EC 2.2.1.2). Catalysed by transaldolase: tal (C0058_08890).
